Drug metabolism in Homo sapiens (part 1 of 4)
Subsystem of blankName (saracardoso/Metabolic_Models), a genome-scale metabolic model of Homo sapiens. It holds 572 reactions and 55 genes.

reaction | equation | compartment | EC | gene rule | PMID
MAR12336: uptake of 1-OH-midazolam-glucuronide into hepatocytes | 1'-OH-midazolam-glucuronide [extracellular] => 1'-OH-midazolam-glucuronide [cytosol] | several | - | - | 17498391 Closed in the default model.
MAR12371: beta oxidation of 3-S-hydroxy-pravastatin-CoA to tatranor-CoA derivative in hepatocytes, mitochondria | 2 CoA + 2 FAD + 2 H2O + 2 NAD+ + 3'-S-hydroxy-pravastatin-CoA => 2 acetyl-CoA + 2 FADH2 + 2 H+ + 2 NADH + O2 + 3'-S-hydroxy-pravastatin-tetranor-CoA | mitochondria | 1.3.99.-, 4.2.1.17, 1.1.1.211, 2.3.1.16 | ACADVL or HADHA or HADHB | 1680649
MAR12897: 3HPVSTETCOAitm | 3'-S-hydroxy-pravastatin-tetranor-CoA [mitochondria] <=> 3'-S-hydroxy-pravastatin-tetranor-CoA [cytosol] | several | - | - | -
MAR12992: 3HPVSTEThc | H2O + 3'-S-hydroxy-pravastatin-tetranor-CoA => CoA + H+ + 3'-S-hydroxy-pravastatin-tetranor | cytosol | - | - | -
MAR12373: efflux of 3-S-hydroxy-pravastatin-tetranor into bile | ATP [cytosol] + H2O [cytosol] + 3'-S-hydroxy-pravastatin-tetranor [cytosol] => ADP [cytosol] + H+ [cytosol] + Pi [cytosol] + 3'-S-hydroxy-pravastatin-tetranor [extracellular] | several | - | ABCC2 or ABCB11 or ABCG2 | 16714062, 17177112 Closed in the default model.
MAR12374: exit of 3-S-hydroxy-pravastatin-tetranor into hepatic vein | 3'-S-hydroxy-pravastatin-tetranor [cytosol] <=> 3'-S-hydroxy-pravastatin-tetranor [extracellular] | several | - | - | 1680649, 11192473, 9804052, 16714062, 18563955
MAR12386: formation of 3-methoxy-acetaminophen in hepatocytes | SAM + 3-hydroxy-acetaminophen => H+ + SAH + 3-methoxy-acetaminophen | cytosol | - | - | 6705983, 3936286, 12418493 Closed in the default model.
MAR12836: sulphation of 3-methoxy-acetaminophen in hepatocytes | PAPS + SAH + 3-methoxy-acetaminophen => PAP + SAM + sulphate-conjugate-3-methoxy-acetaminophen | cytosol | - | - | 1026559, 11215692 Closed in the default model.
MAR12837: efflux of sulphate-conjugate-3-methoxy-acetaminophen into hepatic vein | ATP [cytosol] + H2O [cytosol] + sulphate-conjugate-3-methoxy-acetaminophen [cytosol] => ADP [cytosol] + H+ [cytosol] + Pi [cytosol] + sulphate-conjugate-3-methoxy-acetaminophen [extracellular] | several | - | - | 1026559, 11215692 Closed in the default model.
MAR12901: 3MEACMPitr | 3-methoxy-acetaminophen [cytosol] => 3-methoxy-acetaminophen [endoplasmic reticulum] | several | - | - | - Closed in the default model.
MAR12728: glucuronidation of 3-methoxy-acetaminophen in hepatocytes | SAH + UDP-glucuronate + 3-methoxy-acetaminophen => SAM + UDP + glucuronide-conjugate of 3-methoxy-acetaminophen | endoplasmic reticulum | 2.4.1.17 | UGT1A6 or UGT1A9 or UGT1A1 | 1026559, 11215692 Closed in the default model.
MAR12388: efflux of 3-OH-acetaminophen into hepatic vein | ATP [cytosol] + H2O [cytosol] + 3-hydroxy-acetaminophen [cytosol] => ADP [cytosol] + H+ [cytosol] + Pi [cytosol] + 3-hydroxy-acetaminophen [extracellular] | several | - | - | 1026559, 11215692 Closed in the default model.
MAR12409: oxidation of 3-alpha-iso-pravastatin to 5,6-epoxy-3-alpha-iso-pravastatin in hepatocytes | H+ + NADPH + O2 + 3-alpha-iso-pravastatin => H2O + NADP+ + 5,6-epoxy-3-alpha-iso-pravastatin | endoplasmic reticulum | 1.14.13.- | CYP3A4 | 9929499, 1680649, 9804052, 11192474 Closed in the default model.
MAR12909: 56EPPVSitr | 5,6-epoxy-3-alpha-iso-pravastatin [endoplasmic reticulum] => 5,6-epoxy-3-alpha-iso-pravastatin [cytosol] | several | - | - | - Closed in the default model.
MAR12410: efflux of 5,6-epoxy-3-alpha-iso-pravastatin into bile | ATP [cytosol] + H2O [cytosol] + 5,6-epoxy-3-alpha-iso-pravastatin [cytosol] => ADP [cytosol] + H+ [cytosol] + Pi [cytosol] + 5,6-epoxy-3-alpha-iso-pravastatin [extracellular] | several | - | ABCC2 or ABCB11 or ABCG2 | 16714062, 17177112 Closed in the default model.
MAR12411: exit of 5,6-epoxy-3-alpha-iso-pravastatin into hepatic vein | 5,6-epoxy-3-alpha-iso-pravastatin [cytosol] => 5,6-epoxy-3-alpha-iso-pravastatin [extracellular] | several | - | - | 1680649, 11192473, 9804052, 16714062, 18563955 Closed in the default model.
MAR12413: exit of 5-hydroxy-fluvastatin-glucuronide into hepatic vein for excretion in urine | 5-hydroxy-fluvastatin-glucuronide [cytosol] => 5-hydroxy-fluvastatin-glucuronide [extracellular] | several | - | - | 8104114, 11368292 Closed in the default model.
MAR12425: conversion of 6-beta-carboxy simvastatin lactone to acid form | H2O + 6'-beta-carboxy-simvastatin-lactone form => H+ + 6'-beta-carboxy-simvastatin-acid form | cytosol | 3.1.1.2 | PON3 | 1976071, 9321523 Closed in the default model.
MAR12426: efflux of 6-beta-carboxy-simvastatin-acid form into bile | ATP [cytosol] + H2O [cytosol] + 6'-beta-carboxy-simvastatin-acid form [cytosol] => ADP [cytosol] + H+ [cytosol] + Pi [cytosol] + 6'-beta-carboxy-simvastatin-acid form [extracellular] | several | - | - | - Closed in the default model.
MAR12433: uptake of 6-beta-hydroxy-lovastatin by hepatocytes | 6'-beta-hydroxy-lovastatin lactone form [extracellular] <=> 6'-beta-hydroxy-lovastatin lactone form [cytosol] | several | - | - | 16714062, 19785645
MAR12432: conversion of lactone form of 6-beta-hydroxy-lovastatin to acid form | H2O + 6'-beta-hydroxy-lovastatin lactone form => H+ + 6'-beta-hydroxy-lovastatin-acid form | cytosol | 3.1.1.2 | PON3 | 7905377
MAR12753: acid catalyzed rearrangement of 6-beta-hydroxy-lovastatin-acid form | 6'-beta-hydroxy-lovastatin-acid form => 3'-hydroxy-iso-delta-4',5'-hydroxy acid form of lovastatin | cytosol | - | - | 7905377
MAR12754: release of 3-hydroxy-iso-delta-4,5-hydroxy acid form of lovastatin into bile | ATP [cytosol] + H2O [cytosol] + 3'-hydroxy-iso-delta-4',5'-hydroxy acid form of lovastatin [cytosol] => ADP [cytosol] + H+ [cytosol] + Pi [cytosol] + 3'-hydroxy-iso-delta-4',5'-hydroxy acid form of lovastatin [extracellular] | several | - | ABCB1 | -
MAR12434: conversion of 6-beta-hydroxy-methyl simvastatin lactone to acid form | H2O + 6'-beta-hydroxy-methyl-simvastatin-lactone form => H+ + 6'-beta-hydroxy-methyl-simvastatin-acid form | cytosol | 3.1.1.2 | PON3 | 1976071, 9321523 Closed in the default model.
MAR12435: efflux of 6-beta-hydroxy-methyl-simvastatin-acid into bile | ATP [cytosol] + H2O [cytosol] + 6'-beta-hydroxy-methyl-simvastatin-acid form [cytosol] => ADP [cytosol] + H+ [cytosol] + Pi [cytosol] + 6'-beta-hydroxy-methyl-simvastatin-acid form [extracellular] | several | - | - | - Closed in the default model.
MAR12442: uptake of 6-exomethylene-lovastatin by hepatocytes | 6'-exomethylene-lovastatin lactone form [extracellular] <=> 6'-exomethylene-lovastatin lactone form [cytosol] | several | - | - | 16714062, 19785645
MAR12440: conversion of lactone form of 6-exomethylene-lovastatin to acid form | H2O + 6'-exomethylene-lovastatin lactone form => H+ + 6'-exomethylene-lovastatin-acid form | cytosol | 3.1.1.2 | PON3 | 9929499, 15772423, 1929403
MAR12441: release of 6-exomethylene-lovastatin-acid form into bile | ATP [cytosol] + H2O [cytosol] + 6'-exomethylene-lovastatin-acid form [cytosol] => ADP [cytosol] + H+ [cytosol] + Pi [cytosol] + 6'-exomethylene-lovastatin-acid form [extracellular] | several | - | ABCB1 | -
MAR12445: exit of 6-hydroxy-fluvastatin-glucuronide into hepatic vein for excretion in urine | 6-hydroxy-fluvastatin-glucuronide [cytosol] => 6-hydroxy-fluvastatin-glucuronide [extracellular] | several | - | - | 8104114, 11368292 Closed in the default model.
MAR12447: efflux of 6-hydroxy-fluvastatin into bile for excretion into faeces | ATP [cytosol] + H2O [cytosol] + 6-hydroxy-fluvastatin [cytosol] => ADP [cytosol] + H+ [cytosol] + Pi [cytosol] + 6-hydroxy-fluvastatin [extracellular] | several | - | - | - Closed in the default model.
MAR12457: oxidation of 3-alpha-iso-pravastatin to 7-hydroxy-3-alpha-iso-pravastatin in hepatocytes | H+ + NADPH + O2 + 3-alpha-iso-pravastatin => H2O + NADP+ + 7-hydroxy-3-alpha-iso-pravastatin | endoplasmic reticulum | 1.14.13.- | CYP3A4 | 9929499, 1680649, 9804052, 11192474 Closed in the default model.
MAR12925: 7HPVSitr | 7-hydroxy-3-alpha-iso-pravastatin [endoplasmic reticulum] => 7-hydroxy-3-alpha-iso-pravastatin [cytosol] | several | - | - | - Closed in the default model.
MAR12458: efflux of 7-hydroxy-3-alpha-iso-pravastatin into bile | ATP [cytosol] + H2O [cytosol] + 7-hydroxy-3-alpha-iso-pravastatin [cytosol] => ADP [cytosol] + H+ [cytosol] + Pi [cytosol] + 7-hydroxy-3-alpha-iso-pravastatin [extracellular] | several | - | ABCC2 or ABCB11 or ABCG2 | 16714062, 17177112 Closed in the default model.
MAR12459: exit of 7-hydroxy-3-alpha-iso-pravastatin into hepatic vein | 7-hydroxy-3-alpha-iso-pravastatin [cytosol] => 7-hydroxy-3-alpha-iso-pravastatin [extracellular] | several | - | - | 1680649, 11192473, 9804052, 16714062, 18563955 Closed in the default model.
MAR12460: uptake of allopurinol by the enterocytes | H+ [extracellular] + allopurinol [extracellular] => H+ [cytosol] + allopurinol [cytosol] | several | - | SLC28A3 | 17655371 Closed in the default model.
MAR12472: oxidation of allopurinol to oxypurinol in hepatocytes | H2O + O2 + allopurinol => H2O2 + oxypurinol | cytosol | 1.17.3.2, 1.2.3.1 | AOX1 or XDH | 17655371
MAR12802: conjugation of oxypurinol to oxypurinol-1-riboside | oxypurinol + udp-ribose => H+ + UDP + oxypurinol-1-riboside | cytosol | - | - | 17655371 Closed in the default model.
MAR12804: release of oxypurinol-1-riboside into hepatic vein | oxypurinol-1-riboside [cytosol] => oxypurinol-1-riboside [extracellular] | several | - | - | 17655371 Closed in the default model.
MAR12803: conjugation of oxypurinol to oxypurinol-7-riboside | oxypurinol + udp-ribose => H+ + UDP + oxypurinol-7-riboside | cytosol | - | - | 17655371 Closed in the default model.
MAR12805: release of oxypurinol-7-riboside into hepatic vein | oxypurinol-7-riboside [cytosol] => oxypurinol-7-riboside [extracellular] | several | - | - | 17655371 Closed in the default model.
MAR12807: release of oxypurinol into portal blood | H+ [cytosol] + oxypurinol [cytosol] <=> H+ [extracellular] + oxypurinol [extracellular] | several | - | - | 17655371
MAR12806: uptake of oxypurinol by hepatocytes | oxypurinol [extracellular] => oxypurinol [cytosol] | several | - | SLC22A7 | 17655371 Closed in the default model.
MAR12473: uptake of allopurinol by the hepatocytes | allopurinol [extracellular] <=> allopurinol [cytosol] | several | - | SLC22A7 | 17655371
MAR12471: uptake of allopurinol by the enterocytes | Na+ [extracellular] + allopurinol [extracellular] => Na+ [cytosol] + allopurinol [cytosol] | several | - | SLC28A2 or SLC28A1 or SLC28A3 | 14625347, 17722647 Closed in the default model.
MAR12480: efflux of AM1Ac-cyclosporine into hepatic vein | AM1Ac (cyclosporine) [cytosol] => AM1Ac (cyclosporine) [extracellular] | several | - | - | 1788988, 8361996, 8595701, 3276417 Closed in the default model.
MAR12496: efflux of AM1c-glucuronide into bile | ATP [cytosol] + H2O [cytosol] + AM1c-glucuronide (cyclosporine) [cytosol] => ADP [cytosol] + H+ [cytosol] + Pi [cytosol] + AM1c-glucuronide (cyclosporine) [extracellular] | several | - | - | 8361996, 8595701, 3276417, 1788988 Closed in the default model.
MAR12526: release of S-carboxy ibuprofen glucuronide into hepatic vein | S-carboxy ibuprofen glucuronide [cytosol] => S-carboxy ibuprofen glucuronide [extracellular] | several | - | - | 9515184 Closed in the default model.
MAR12561: de-lactonization of cerivastatin-M31 to cerivastatin-M23 in hepatocytes | H+ + H2O + SAH + cerivastatin-M31 => SAM + cerivastatin-M23 | cytosol | - | - | 9172950, 11950779, 15801541 Closed in the default model.
MAR12545: efflux of cerivastatin-M23 into bile | ATP [cytosol] + H2O [cytosol] + cerivastatin-M23 [cytosol] => ADP [cytosol] + H+ [cytosol] + Pi [cytosol] + cerivastatin-M23 [extracellular] | several | - | ABCG2 | -
MAR12546: exit of cerivastatin-M23 into hepatic vein | cerivastatin-M23 [cytosol] <=> cerivastatin-M23 [extracellular] | several | - | - | 10976657
MAR12563: exit of deoxy-fluvastatin-dinor into hepatic vein for excretion in urine | deoxy-fluvastatin-dinor [cytosol] => deoxy-fluvastatin-dinor [extracellular] | several | - | - | 8104114, 11368292 Closed in the default model.
MAR12565: efflux of N-desisopropyl-fluvastatin into bile for excretion into faeces | ATP [cytosol] + H2O [cytosol] + N-desisopropyl-fluvastatin [cytosol] => ADP [cytosol] + H+ [cytosol] + Pi [cytosol] + N-desisopropyl-fluvastatin [extracellular] | several | - | - | - Closed in the default model.
MAR12573: efflux of 31-O-Desmethyl,19-Hydroxy,37, 39-Epoxy-tacrolimus into bile | ATP [cytosol] + H2O [cytosol] + 31-O-Desmethyl,19-Hydroxy,37, 39-Epoxy-tacrolimus [cytosol] => ADP [cytosol] + H+ [cytosol] + Pi [cytosol] + 31-O-Desmethyl,19-Hydroxy,37, 39-Epoxy-tacrolimus [extracellular] | several | - | - | 10348790, 17965516, 12190331, 7534100 Closed in the default model.
MAR12574: exit of 31-O-Desmethyl,19-Hydroxy,37, 39-Epoxy-tacrolimus into hepatic vein | 31-O-Desmethyl,19-Hydroxy,37, 39-Epoxy-tacrolimus [cytosol] => 31-O-Desmethyl,19-Hydroxy,37, 39-Epoxy-tacrolimus [extracellular] | several | - | - | 10348790, 17965516, 12190331, 7534100 Closed in the default model.
MAR12722: exit of des-isopropyl-dihydro-fluvastatin-tetranor-glucuronide into hepatic vein for excretion in urine | des-isopropyl-dihydro-fluvastatin-tetranor-glucuronide [cytosol] => des-isopropyl-dihydro-fluvastatin-tetranor-glucuronide [extracellular] | several | - | - | 8104114, 11368292 Closed in the default model.
MAR12723: exit of des-isopropyl-dihydro-fluvastatin-tetranor into hepatic vein for excretion in urine | des-isopropyl-dihydro-fluvastatin-tetranor [cytosol] => des-isopropyl-dihydro-fluvastatin-tetranor [extracellular] | several | - | - | 8104114, 11368292 Closed in the default model.
MAR12729: efflux of glucuronide-conjugate of 3-methoxy-acetaminophen into hepatic vein | ATP [cytosol] + H2O [cytosol] + glucuronide-conjugate of 3-methoxy-acetaminophen [cytosol] => ADP [cytosol] + H+ [cytosol] + Pi [cytosol] + glucuronide-conjugate of 3-methoxy-acetaminophen [extracellular] | several | - | - | 1026559, 11215692 Closed in the default model.
MAR12733: efflux of glucuronide-thiomethyl-acetaminophen conjugate into hepatic vein | ATP [cytosol] + H2O [cytosol] + glucuronide-thiomethyl-acetaminophen conjugate [cytosol] => ADP [cytosol] + H+ [cytosol] + Pi [cytosol] + glucuronide-thiomethyl-acetaminophen conjugate [extracellular] | several | - | - | 1026559, 11215692 Closed in the default model.
MAR12742: uptake of ibuprofen-R into hepatocytes | urate [cytosol] + ibuprofen-R [extracellular] => urate [extracellular] + ibuprofen-R [cytosol] | several | - | - | 9918568, 21389119, 10462545, 18309312, 12883891 Closed in the default model.
MAR12751: uptake of ibuprofen-S into hepatocytes | urate [cytosol] + ibuprofen-S [extracellular] <=> urate [extracellular] + ibuprofen-S [cytosol] | several | - | - | 9918568, 21389119, 10462545, 18309312, 12883891
MAR12750: biliary excretion of ibuprofen from hepatocytes | ATP [cytosol] + H2O [cytosol] + ibuprofen-S [cytosol] => ADP [cytosol] + H+ [cytosol] + Pi [cytosol] + ibuprofen-S [extracellular] | several | - | - | 20032540 Closed in the default model.
MAR12752: passive diffusion of ibuprofen_S | ibuprofen-S [extracellular] => ibuprofen-S [cytosol] | several | - | - | 20726987 Closed in the default model.
MAR12956: IBUP_Sitr | ibuprofen-S [cytosol] => ibuprofen-S [endoplasmic reticulum] | several | - | - | - Closed in the default model.
MAR12736: glucuronidation of ibuprofen in hepatocytes | UDP-glucuronate + ibuprofen-S => UDP + ibuprofen acyl glucuronide | endoplasmic reticulum | 2.4.1.17 | UGT2B7 or UGT1A9 or UGT1A3 | 21862693, 11154740, 10836148, 20926620 Closed in the default model.
MAR12957: IBUPGLUCitr | ibuprofen acyl glucuronide [endoplasmic reticulum] => ibuprofen acyl glucuronide [cytosol] | several | - | - | - Closed in the default model.
MAR12735: release of iboprofen acyl glucuronides into the portal blood | ATP [cytosol] + H2O [cytosol] + ibuprofen acyl glucuronide [cytosol] => ADP [cytosol] + H+ [cytosol] + Pi [cytosol] + ibuprofen acyl glucuronide [extracellular] | several | - | - | 19889793 Closed in the default model.
MAR12734: uptake of ibuprofen acyl glucuronide into hepatocytes | ibuprofen acyl glucuronide [extracellular] => ibuprofen acyl glucuronide [cytosol] | several | - | - | - Closed in the default model.
MAR12746: oxidation of S-ibuprofen to 1-hydroxy ibuprofen | H+ + NADPH + O2 + ibuprofen-S => H2O + NADP+ + 1-hydroxy S-ibuprofen | endoplasmic reticulum | 1.14.13.- | CYP2C9 | 12296989 Closed in the default model.
MAR12333: glucuronidation of 1-hydroxy ibuprofen | UDP-glucuronate + 1-hydroxy S-ibuprofen => UDP + 1-hydroxy S-ibuprofen-glucuronide | endoplasmic reticulum | 2.4.1.17 | UGT2B7 or UGT1A9 or UGT1A3 | 9515184 Closed in the default model.
MAR12882: 1HIBUPGLUitr | 1-hydroxy S-ibuprofen-glucuronide [endoplasmic reticulum] => 1-hydroxy S-ibuprofen-glucuronide [cytosol] | several | - | - | - Closed in the default model.
MAR12332: release of 1-hydroxy S-ibuprofen-glucuronide into hepatic vein | 1-hydroxy S-ibuprofen-glucuronide [cytosol] => 1-hydroxy S-ibuprofen-glucuronide [extracellular] | several | - | - | 9515184 Closed in the default model.
MAR12881: 1HIBUP_Sitr | 1-hydroxy S-ibuprofen [endoplasmic reticulum] => 1-hydroxy S-ibuprofen [cytosol] | several | - | - | - Closed in the default model.
MAR12334: release of 1-hydroxy-ibuprofen into hepatic vein | 1-hydroxy S-ibuprofen [cytosol] => 1-hydroxy S-ibuprofen [extracellular] | several | - | - | 9515184 Closed in the default model.
MAR12747: oxidation of S-ibuprofen to 2-hydroxy-ibuprofen in heaptocytes | H+ + NADPH + O2 + ibuprofen-S => H2O + NADP+ + 2-hydroxy-S-ibuprofen | endoplasmic reticulum | 1.14.13.-, 1.14.14.1 | CYP2C9 or CYP2C8 or CYP3A4 or CYP2C19 | 9296349, 12296989, 18787056 Closed in the default model.
MAR12355: glucuronidation of S-2-hydroxy ibuprofen | UDP-glucuronate + 2-hydroxy-S-ibuprofen => UDP + 2-hydroxy S-ibuprofen-glucuronide | endoplasmic reticulum | 2.4.1.17 | UGT2B7 or UGT1A9 or UGT1A3 | 9515184 Closed in the default model.
MAR12888: 2HIBUPGLUC_Sitr | 2-hydroxy S-ibuprofen-glucuronide [endoplasmic reticulum] => 2-hydroxy S-ibuprofen-glucuronide [cytosol] | several | - | - | - Closed in the default model.
MAR12353: release of 2-hydroxy S-ibuprofen-glucuronide into hepatic vein | 2-hydroxy S-ibuprofen-glucuronide [cytosol] => 2-hydroxy S-ibuprofen-glucuronide [extracellular] | several | - | - | 9515184 Closed in the default model.
MAR12887: 2HIBUP_Sitr | 2-hydroxy-S-ibuprofen [endoplasmic reticulum] => 2-hydroxy-S-ibuprofen [cytosol] | several | - | - | - Closed in the default model.
MAR12356: release of S-2-hydroxy-ibuprofen into hepatic vein | 2-hydroxy-S-ibuprofen [cytosol] => 2-hydroxy-S-ibuprofen [extracellular] | several | - | - | 9515184 Closed in the default model.
MAR12748: oxidation of S-ibuprofen to 3-hydroxy-ibuprofen in heaptocytes | H+ + NADPH + O2 + ibuprofen-S => H2O + NADP+ + 3-hydroxy S-ibuprofen | endoplasmic reticulum | 1.14.13.-, 1.14.14.1 | CYP2C9 or CYP2C8 or CYP3A4 or CYP2C19 | 9296349, 18787056 Closed in the default model.
MAR12367: glucuronidation of S-3-hydroxy ibuprofen | UDP-glucuronate + 3-hydroxy S-ibuprofen => UDP + 3-hydroxy S-ibuprofen-glucuronide | endoplasmic reticulum | 2.4.1.17 | UGT2B7 or UGT1A9 or UGT1A3 | 9515184 Closed in the default model.
MAR12892: 3HIBUPGLUC_Sitr | 3-hydroxy S-ibuprofen-glucuronide [endoplasmic reticulum] => 3-hydroxy S-ibuprofen-glucuronide [cytosol] | several | - | - | - Closed in the default model.
MAR12365: release of 3-hydroxy S-ibuprofen-glucuronide into hepatic vein | 3-hydroxy S-ibuprofen-glucuronide [cytosol] => 3-hydroxy S-ibuprofen-glucuronide [extracellular] | several | - | - | 9515184 Closed in the default model.
MAR13022: 3HIBUP_Sitr | 3-hydroxy S-ibuprofen [endoplasmic reticulum] => 3-hydroxy S-ibuprofen [cytosol] | several | - | - | - Closed in the default model.
MAR12368: release of S-3-hydroxy-ibuprofen into hepatic vein | 3-hydroxy S-ibuprofen [cytosol] => 3-hydroxy S-ibuprofen [extracellular] | several | - | - | 9515184 Closed in the default model.
MAR12749: oxidation of S-3-hydroxy ibuprofen to S-carboxy ibuprofen | O2 + 3-hydroxy S-ibuprofen => H+ + H2O + S-carboxy ibuprofen | cytosol | 1.14.13.- | CYP2C9 | 9515184, 12296989, 9296349 Closed in the default model.
MAR12529: release of S-carboxy ibuprofen into hepatic vein | S-carboxy ibuprofen [cytosol] => S-carboxy ibuprofen [extracellular] | several | - | - | 9515184 Closed in the default model.
MAR12936: CARIBUP_Sitr | S-carboxy ibuprofen [cytosol] => S-carboxy ibuprofen [endoplasmic reticulum] | several | - | - | - Closed in the default model.
MAR12528: glucuronidation of S-carboxy ibuprofen | UDP-glucuronate + S-carboxy ibuprofen => UDP + S-carboxy ibuprofen glucuronide | endoplasmic reticulum | 2.4.1.17 | UGT2B7 or UGT1A9 or UGT1A3 | 9515184 Closed in the default model.
MAR12737: thioesterification of ibuprofen_R in hepatocytes | ATP + CoA + ibuprofen-R => AMP + PPi + ibuprofen-CoA-R form | cytosol | 6.2.1.3 | ACSL1 | 10725307, 1859831, 8381432, 18988084
MAR12741: chiral conversion of R to S form of iburpofen in hepatocytes | ibuprofen-CoA-R form <=> ibuprofen-CoA-S form | cytosol | 5.1.99.4 | AMACR | 8381432, 19949916
MAR12744: hydrolysis of ibuprofen-CoA in hepatocytes | H2O + ibuprofen-CoA-S form => CoA + H+ + ibuprofen-S | cytosol | 3.1.2.2, 3.1.2.27, 3.1.2.- | ACOT8 or ACOT2 or ACOT11 or ACOT4 | 9299485
MAR12745: taurine conjugation of S-ibuprofen | taurine + ibuprofen-CoA-S form => CoA + H+ + taurine conjugate of S-ibuprofen | cytosol | - | - | - Closed in the default model.
MAR12853: release of taurine conjugate of S-ibuprofen into hepatic vein | taurine conjugate of S-ibuprofen [cytosol] => taurine conjugate of S-ibuprofen [extracellular] | several | - | - | 9515184 Closed in the default model.
MAR12743: passive diffusion of ibuprofen_R | ibuprofen-R [extracellular] <=> ibuprofen-R [cytosol] | several | - | - | 20726987
MAR12955: IBUP_Ritr | ibuprofen-R [cytosol] => ibuprofen-R [endoplasmic reticulum] | several | - | - | - Closed in the default model.
MAR12738: oxidation of R-ibuprofen to 2-hydroxy-ibuprofen in heaptocytes | H+ + NADPH + O2 + ibuprofen-R => H2O + NADP+ + 2-hydroxy-R-ibuprofen | endoplasmic reticulum | 1.14.13.-, 1.14.14.1 | CYP2C9 or CYP2C8 or CYP3A4 or CYP2C19 | 9296349, 18787056 Closed in the default model.
MAR12886: 2HIBUP_Ritr | 2-hydroxy-R-ibuprofen [endoplasmic reticulum] => 2-hydroxy-R-ibuprofen [cytosol] | several | - | - | - Closed in the default model.
MAR12354: release of R-2-hydroxy-ibuprofen into hepatic vein | 2-hydroxy-R-ibuprofen [cytosol] => 2-hydroxy-R-ibuprofen [extracellular] | several | - | - | 9515184 Closed in the default model.
MAR12739: oxidation of R-ibuprofen to 3-hydroxy-ibuprofen in heaptocytes | H+ + NADPH + O2 + ibuprofen-R => H2O + NADP+ + 3-hydroxy R-ibuprofen | endoplasmic reticulum | 1.14.13.-, 1.14.14.1 | CYP2C9 or CYP2C8 or CYP3A4 or CYP2C19 | 9296349, 18787056 Closed in the default model.
MAR12891: 3HIBUP_Ritr | 3-hydroxy R-ibuprofen [endoplasmic reticulum] => 3-hydroxy R-ibuprofen [cytosol] | several | - | - | - Closed in the default model.
MAR12366: release of R-3-hydroxy-ibuprofen into hepatic vein | 3-hydroxy R-ibuprofen [cytosol] => 3-hydroxy R-ibuprofen [extracellular] | several | - | - | 9515184 Closed in the default model.
MAR12740: oxidation of R-3-hydroxy ibuprofen to R-carboxy ibuprofen | O2 + 3-hydroxy R-ibuprofen => H+ + H2O + R-carboxy ibuprofen | cytosol | 1.14.13.- | CYP2C9 | 9515184, 12296989, 9296349 Closed in the default model.
MAR12527: release of R-carboxy ibuprofen into hepatic vein | R-carboxy ibuprofen [cytosol] => R-carboxy ibuprofen [extracellular] | several | - | - | 9515184 Closed in the default model.
MAR12755: uptake of Losartan-E3174 into hepatocytes via diffusion | Losartan-E3174/ losartan-M6 [extracellular] => Losartan-E3174/ losartan-M6 [cytosol] | several | - | - | 16029066 Closed in the default model.
MAR12759: efflux of Losartan-N1-glucuronide into hepatic vein | Losartan-N1-glucuronide [cytosol] => Losartan-N1-glucuronide [extracellular] | several | - | - | 9918907, 16029066, 9518174, 1352222 Closed in the default model.
MAR12762: efflux of Losartan-M1 into hepatic vein | Losartan-M1 [cytosol] => Losartan-M1 [extracellular] | several | - | - | 9918907, 16029066, 9518174, 1352222 Closed in the default model.
MAR12764: efflux of Losartan-M2 into hepatic vein | Losartan-M2 [cytosol] => Losartan-M2 [extracellular] | several | - | - | 9918907, 16029066, 9518174, 1352222 Closed in the default model.
MAR12766: efflux of Losartan-M4 (glucuronide derivative) into hepatic vein | Losartan-M4 (glucuronide derivative) [cytosol] => Losartan-M4 (glucuronide derivative) [extracellular] | several | - | - | 9918907, 16029066, 9518174, 1352222 Closed in the default model.
MAR12768: efflux of Losartan-M5 into hepatic vein | Losartan-M5 [cytosol] => Losartan-M5 [extracellular] | several | - | - | 9918907, 16029066, 9518174, 1352222 Closed in the default model.
MAR12769: uptake of Losartan-N2-glucuronide / Losartan-M7 into hepatocytes via diffusion | Losartan-N2-glucuronide / Losartan-M7 [extracellular] => Losartan-N2-glucuronide / Losartan-M7 [cytosol] | several | - | - | 16029066 Closed in the default model.
MAR12793: efflux of N-desmethyl-rosuvastatin into bile | ATP [cytosol] + H2O [cytosol] + N-desmethyl-rosuvastatin [cytosol] => ADP [cytosol] + H+ [cytosol] + Pi [cytosol] + N-desmethyl-rosuvastatin [extracellular] | several | - | ABCG2 | -
MAR12801: oxidation of nifepine to nitropyridine metabolite in hepatocytes | NADP+ + nifedipine => H+ + NADPH + Nitropyridine metabolite of nifedipine | cytosol | - | - | 3203042, 12814972, 3609112 Closed in the default model.
MAR12799: exit of nitropyridine metabolite of nifedipine into portal vein | Nitropyridine metabolite of nifedipine [cytosol] => Nitropyridine metabolite of nifedipine [extracellular] | several | - | - | 3203042 Closed in the default model.
MAR12971: NFDNPYitr | Nitropyridine metabolite of nifedipine [cytosol] => Nitropyridine metabolite of nifedipine [endoplasmic reticulum] | several | - | - | - Closed in the default model.
MAR12796: demethylation of nitropyridine metabolite of nifedipine in hepatocytes | SAH + Nitropyridine metabolite of nifedipine => SAM + acid metabolite of nifedipine | endoplasmic reticulum | - | - | 3203042, 12814972, 3609112 Closed in the default model.
MAR12794: oxidation of acid metabolite of nifedipine in hepatocytes | H+ + NADPH + O2 + acid metabolite of nifedipine => H2O + NADP+ + hydroxy metabolite of nifedipine | endoplasmic reticulum | 1.14.13.-, 1.14.14.1 | CYP3A5 or CYP3A4 | 3203042, 12814972, 3609112 Closed in the default model.
MAR12972: NFDOHitr | hydroxy metabolite of nifedipine [endoplasmic reticulum] => hydroxy metabolite of nifedipine [cytosol] | several | - | - | - Closed in the default model.
MAR12797: lactonization of hydroxy metabolite of nifedipine in hepatocytes | H+ + hydroxy metabolite of nifedipine => H2O + lactone form of nifedipine | cytosol | - | - | 3203042, 12814972, 3609112 Closed in the default model.
MAR12798: exit of lactone form of nifedipine into portal vein | lactone form of nifedipine [cytosol] => lactone form of nifedipine [extracellular] | several | - | - | 3203042 Closed in the default model.
MAR12800: exit of hydroxy metabolite of nifedipine into portal vein | hydroxy metabolite of nifedipine [cytosol] => hydroxy metabolite of nifedipine [extracellular] | several | - | - | 3203042 Closed in the default model.
MAR12999: NFDACitr | acid metabolite of nifedipine [endoplasmic reticulum] => acid metabolite of nifedipine [cytosol] | several | - | - | - Closed in the default model.
MAR12795: exit of acid metabolite of nifedipine into portal vein | acid metabolite of nifedipine [cytosol] => acid metabolite of nifedipine [extracellular] | several | - | - | 3203042 Closed in the default model.
MAR12816: efflux of pitavastatin-M3 into bile | ATP [cytosol] + H2O [cytosol] + pitavastatin-M3 [cytosol] => ADP [cytosol] + H+ [cytosol] + Pi [cytosol] + pitavastatin-M3 [extracellular] | several | - | ABCG2 | -
MAR12831: efflux of rosuvastatin-5S-lactone into bile | ATP [cytosol] + H2O [cytosol] + rosuvastatin-5S-lactone [cytosol] => ADP [cytosol] + H+ [cytosol] + Pi [cytosol] + rosuvastatin-5S-lactone [extracellular] | several | - | ABCG2 | -
MAR12832: conversion of lactone to open acid form of rosuvastatin | 2 H2O + rosuvastatin-5S-lactone => 2 H+ + rosuvastatin | cytosol | 3.1.1.81 | PON3 | 14693307, 11256847, 22108655, 11950779, 15801541 Closed in the default model.
MAR12828: efflux of rosuvastatin by BCRP from the enterocytes into lumen | ATP [cytosol] + H2O [cytosol] + rosuvastatin [cytosol] => ADP [cytosol] + H+ [cytosol] + Pi [cytosol] + rosuvastatin [extracellular] | several | - | ABCG2 | -
MAR12834: exit of rosuvastatin into hepatic vein | rosuvastatin [cytosol] <=> rosuvastatin [extracellular] | several | - | - | 11256847, 14693307
MAR12835: uptake of rosuvastatin by enterocytes | HCO3- [cytosol] + rosuvastatin [extracellular] => HCO3- [extracellular] + rosuvastatin [cytosol] | several | - | SLCO1A2 or SLCO2B1 | - Closed in the default model.
MAR13018: RSVitr | rosuvastatin [cytosol] <=> rosuvastatin [endoplasmic reticulum] | several | - | - | -
MAR12792: demethylation of rosuvastatin in hepatocytes | H+ + NADPH + O2 + 2 SAH + rosuvastatin => H2O2 + NADP+ + 2 SAM + N-desmethyl-rosuvastatin | endoplasmic reticulum | 1.14.13.- | CYP2C9 or CYP2C19 | 14693307, 11256847, 22108655
MAR12970: NDERSVitr | N-desmethyl-rosuvastatin [cytosol] <=> N-desmethyl-rosuvastatin [endoplasmic reticulum] | several | - | - | -
MAR12829: glucuronidation of rosuvastatin in hepatocytes | 2 UDP-glucuronate + rosuvastatin => 2 UDP + rosuvastatin-glucuronide | endoplasmic reticulum | - | - | 14693307, 11256847, 22108655
MAR12830: spontaneous conversion to rosuvastatin-5S-lactone in hepatocytes | rosuvastatin-glucuronide => 2 glucuronate + rosuvastatin-5S-lactone | endoplasmic reticulum | - | - | 14693307, 11256847, 22108655, 11950779, 15801541
MAR12981: RSVLACitr | rosuvastatin-5S-lactone [cytosol] <=> rosuvastatin-5S-lactone [endoplasmic reticulum] | several | - | - | -
MAR12833: beta-glucuronidase of rosuvastatin-glucuronide in hepatocytes | 2 H2O + rosuvastatin-glucuronide => 2 glucuronate + 2 H+ + rosuvastatin | endoplasmic reticulum | - | - | 14693307, 11256847, 22108655, 11950779, 15801541 Closed in the default model.
MAR12872: efflux of thiomethyl-sulphoxide-acetaminophen-glucuronide into hepatic vein | ATP [cytosol] + H2O [cytosol] + thiomethyl-sulphoxide-acetaminophen-glucuronide [cytosol] => ADP [cytosol] + H+ [cytosol] + Pi [cytosol] + thiomethyl-sulphoxide-acetaminophen-glucuronide [extracellular] | several | - | - | 1026559, 11215692 Closed in the default model.
MAR12895: 3HPVSCOAitm | 3'-S-hydroxy-pravastatin-CoA [mitochondria] <=> 3'-S-hydroxy-pravastatin-CoA [cytosol] | several | - | - | -
MAR12896: 3HPVSCOAitx | 3'-S-hydroxy-pravastatin-CoA [cytosol] => 3'-S-hydroxy-pravastatin-CoA [peroxisome] | several | - | - | - Closed in the default model.
MAR12372: beta oxidation of 3-S-hydroxy-pravastatin-CoA to tetranor-CoA in hepatocytes, peroxisomes | 2 CoA + 2 H2O + 2 NAD+ + O2 + 3'-S-hydroxy-pravastatin-CoA => 2 acetyl-CoA + 2 H+ + 2 H2O2 + 2 NADH + 3'-S-hydroxy-pravastatin-tetranor-CoA | peroxisome | 1.3.3.6, 4.2.1.17, 1.1.1.35, 2.3.1.16 | ACAA1 or EHHADH or HSD17B4 or ACOX1 | 1680649 Closed in the default model.
MAR12898: 3HPVSTETCOAitx | 3'-S-hydroxy-pravastatin-tetranor-CoA [peroxisome] => 3'-S-hydroxy-pravastatin-tetranor-CoA [cytosol] | several | - | - | - Closed in the default model.
MAR12900: 3ISPVSitr | 3-alpha-iso-pravastatin [endoplasmic reticulum] => 3-alpha-iso-pravastatin [cytosol] | several | - | - | - Closed in the default model.
MAR12383: efflux of 3-alpha-iso-pravastatin into bile | ATP [cytosol] + H2O [cytosol] + 3-alpha-iso-pravastatin [cytosol] => ADP [cytosol] + H+ [cytosol] + Pi [cytosol] + 3-alpha-iso-pravastatin [extracellular] | several | - | ABCC2 or ABCB11 or ABCG2 | 16714062, 17177112 Closed in the default model.
MAR12385: uptake of 3-alpha-iso-pravastatin by hepatocytes | HCO3- [cytosol] + 3-alpha-iso-pravastatin [extracellular] => HCO3- [extracellular] + 3-alpha-iso-pravastatin [cytosol] | several | - | SLCO1B1 or SLCO2B1 | 17177112 Closed in the default model.
MAR12384: 3-alpha-iso-pravastatin exit into portal blood | 3-alpha-iso-pravastatin [cytosol] => 3-alpha-iso-pravastatin [extracellular] | several | - | - | 11192473 Closed in the default model.
MAR12902: 3OHACMPitr | 3-hydroxy-acetaminophen [cytosol] => 3-hydroxy-acetaminophen [endoplasmic reticulum] | several | - | - | - Closed in the default model.
MAR12911: 5OHFVSGLUitr | 5-hydroxy-fluvastatin-glucuronide [cytosol] => 5-hydroxy-fluvastatin-glucuronide [endoplasmic reticulum] | several | - | - | - Closed in the default model.